One subsystem of AGORA2 Escherichia coli str K 12 substr DH10B, a genome-scale metabolic model of Escherichia coli str K 12 substr DH10B, version 2.01: 1142 reactions (part 5 of 6).

- D-Mannitol [extracellular space] ⇌ D-Mannitol [periplasm]. D-Mannitol diffusion extracellular to periplasm, no gene assigned.
- D-Mannitol [periplasm] + Phosphoenolpyruvate [cytosol] → D-Mannitol 1-phosphate [cytosol] + Pyruvate [cytosol]. mannitol transport via PEP:Pyr PTS, periplasmatic, no gene assigned.
- 3-(n-Morpholino)Propanesulfonic Acid [extracellular space] ⇌ 3-(n-Morpholino)Propanesulfonic Acid [periplasm]. 3-(n-Morpholino)Propanesulfonic Acid diffusion extracellular to periplasm, no gene assigned.
- ATP [cytosol] + H2O [cytosol] + 3-(n-Morpholino)Propanesulfonic Acid [periplasm] → ADP [cytosol] + H+ [cytosol] + 3-(n-Morpholino)Propanesulfonic Acid [cytosol] + phosphate [cytosol]. MOPS transport via ABC system, periplasmatic, no gene assigned.
- Menaquinone 7 [cytosol] → Menaquinone 7 [periplasm]. Menaquinone 7 secretion, periplasmatic, no gene assigned.
- Menaquinone 7 [extracellular space] ⇌ Menaquinone 7 [periplasm]. Menaquinone 7 diffusion extracellular to periplasm, no gene assigned.
- Morphine 3-Glucuronide [extracellular space] ⇌ Morphine 3-Glucuronide [periplasm]. Morphine 3-Glucuronide diffusion extracellular to periplasm, no gene assigned.
- H+ [periplasm] + Morphine 3-Glucuronide [periplasm] → H+ [cytosol] + Morphine 3-Glucuronide [cytosol]. Glucuronate transport in via proton symport Morphine 3-Glucuronide, periplasmatic, no gene assigned.
- Morphine 6-Glucuronide [extracellular space] ⇌ Morphine 6-Glucuronide [periplasm]. Morphine 6-Glucuronide diffusion extracellular to periplasm, no gene assigned.
- H+ [periplasm] + Morphine 6-Glucuronide [periplasm] → H+ [cytosol] + Morphine 6-Glucuronide [cytosol]. Glucuronate transport in via proton symport Morphine 6-Glucuronide, periplasmatic, no gene assigned.
- Morphine [cytosol] → Morphine [periplasm]. beta-glucuronidase reaction product export Morphine, periplasmatic, no gene assigned.
- Morphine [extracellular space] ⇌ Morphine [periplasm]. Morphine diffusion extracellular to periplasm, no gene assigned.
- methanesulfonate [extracellular space] ⇌ methanesulfonate [periplasm]. methanesulfonate diffusion extracellular to periplasm, no gene assigned.
- ATP [cytosol] + H2O [cytosol] + methanesulfonate [periplasm] → ADP [cytosol] + H+ [cytosol] + methanesulfonate [cytosol] + phosphate [cytosol]. methanesulfonate transport via ABC system (periplasm), periplasmatic, no gene assigned.
- 5-Methyltetrahydrofolate [cytosol] → 5-Methyltetrahydrofolate [periplasm]. Transport of Thf, Extracellular , periplasmatic, no gene assigned.
- Metronidazole Beta-D-Glucuronide [extracellular space] ⇌ Metronidazole Beta-D-Glucuronide [periplasm]. Metronidazole Beta-D-Glucuronide diffusion extracellular to periplasm, no gene assigned.
- H+ [periplasm] + Metronidazole Beta-D-Glucuronide [periplasm] → H+ [cytosol] + Metronidazole Beta-D-Glucuronide [cytosol]. Glucuronate transport in via proton symport Metronidazole Beta-D-Glucuronide, periplasmatic, no gene assigned.
- Metronidazole [cytosol] → Metronidazole [periplasm]. beta-glucuronidase reaction product export Metronidazole, periplasmatic, no gene assigned.
- Metronidazole [extracellular space] ⇌ Metronidazole [periplasm]. Metronidazole diffusion extracellular to periplasm, no gene assigned.
- Sodium [extracellular space] ⇌ Sodium [periplasm]. Sodium diffusion extracellular to periplasm, no gene assigned.
- H+ [cytosol] + Nicotinate [cytosol] ⇌ H+ [periplasm] + Nicotinate [periplasm]. Nicotinic acid transport by proton symport reversible, periplasmatic, no gene assigned.
- Nicotinate [extracellular space] ⇌ Nicotinate [periplasm]. Nicotinate diffusion extracellular to periplasm, no gene assigned.
- H+ [periplasm] + Sodium [cytosol] ⇌ H+ [cytosol] + Sodium [periplasm]. Sodium Proton Antiporter (H:Na Is 1:1), periplasmatic, no gene assigned.
- H+ [cytosol] + Nicotinamide [cytosol] ⇌ H+ [periplasm] + Nicotinamide [periplasm]. Nicotinamide transport by proton symport reversible, periplasmatic, no gene assigned.
- Nicotinamide [extracellular space] ⇌ Nicotinamide [periplasm]. Nicotinamide diffusion extracellular to periplasm, no gene assigned.
- Nitrosochloramphenicol [extracellular space] ⇌ Nitrosochloramphenicol [periplasm]. Nitrosochloramphenicol diffusion extracellular to periplasm, no gene assigned.
- Ammonium [periplasm] ⇌ Ammonium [cytosol]. Transport of Ammonium ion, periplasmatic, no gene assigned.
- Ammonium [extracellular space] ⇌ Ammonium [periplasm]. Ammonium diffusion extracellular to periplasm, no gene assigned.
- NMN [extracellular space] ⇌ NMN [periplasm]. NMN diffusion extracellular to periplasm, no gene assigned.
- NMN [periplasm] → NMN [cytosol]. NMN permease, periplasmatic, no gene assigned.
- Nitrite [extracellular space] ⇌ Nitrite [periplasm]. Nitrite diffusion extracellular to periplasm, no gene assigned.
- H+ [periplasm] + Nitrite [periplasm] → H+ [cytosol] + Nitrite [cytosol]. nitrite transport in via proton symport, irreversible, periplasmatic, no gene assigned.
- Nitrite [cytosol] + Nitrate [periplasm] → Nitrite [periplasm] + Nitrate [cytosol]. nitrate transport in via nitrite antiport, periplasmatic, no gene assigned.
- Nitrate [extracellular space] ⇌ Nitrate [periplasm]. Nitrate diffusion extracellular to periplasm, no gene assigned.
- ATP [cytosol] + H2O [cytosol] + Nitrate [periplasm] → ADP [cytosol] + H+ [cytosol] + Nitrate [cytosol] + phosphate [cytosol]. nitrate transport via ABC system, periplasmatic (EC 3.6.3.26), no gene assigned.
- Nisoldipine (M5) Glucuronide [extracellular space] ⇌ Nisoldipine (M5) Glucuronide [periplasm]. Nisoldipine (M5) Glucuronide diffusion extracellular to periplasm, no gene assigned.
- H+ [periplasm] + Nisoldipine (M5) Glucuronide [periplasm] → H+ [cytosol] + Nisoldipine (M5) Glucuronide [cytosol]. Glucuronate transport in via proton symport Nisoldipine (M5) Glucuronide, periplasmatic, no gene assigned.
- Nisoldipine (M5) [cytosol] → Nisoldipine (M5) [periplasm]. beta-glucuronidase reaction product export Nisoldipine (M5), periplasmatic, no gene assigned.
- Nisoldipine (M5) [extracellular space] ⇌ Nisoldipine (M5) [periplasm]. Nisoldipine (M5) diffusion extracellular to periplasm, no gene assigned.
- Norverapamil Glucuronide [extracellular space] ⇌ Norverapamil Glucuronide [periplasm]. Norverapamil Glucuronide diffusion extracellular to periplasm, no gene assigned.
- H+ [periplasm] + Norverapamil Glucuronide [periplasm] → H+ [cytosol] + Norverapamil Glucuronide [cytosol]. Glucuronate transport in via proton symport Norverapamil Glucuronide, periplasmatic, no gene assigned.
- Norverapamil [extracellular space] ⇌ Norverapamil [periplasm]. Norverapamil diffusion extracellular to periplasm, no gene assigned.
- Nitrazepam, Benzalin, Neozepam [extracellular space] ⇌ Nitrazepam, Benzalin, Neozepam [periplasm]. Nitrazepam, Benzalin, Neozepam diffusion extracellular to periplasm, no gene assigned.
- N-Hydroxylated Phenacetin Glucuronide [extracellular space] ⇌ N-Hydroxylated Phenacetin Glucuronide [periplasm]. N-Hydroxylated Phenacetin Glucuronide diffusion extracellular to periplasm, no gene assigned.
- N-Hydroxylated Phenacetin Glucuronide [periplasm] + H+ [periplasm] → N-Hydroxylated Phenacetin Glucuronide [cytosol] + H+ [cytosol]. Glucuronate transport in via proton symport N-Hydroxylated Phenacetin Glucuronide, periplasmatic, no gene assigned.
- N-Hydroxylated Phenacetin [cytosol] → N-Hydroxylated Phenacetin [periplasm]. beta-glucuronidase reaction product export N-Hydroxylated Phenacetin, periplasmatic, no gene assigned.
- N-Hydroxylated Phenacetin [extracellular space] ⇌ N-Hydroxylated Phenacetin [periplasm]. N-Hydroxylated Phenacetin diffusion extracellular to periplasm, no gene assigned.
- O2 [periplasm] → O2 [cytosol]. O2 transport in via diffusion, periplasmatic, no gene assigned.
- O2 [extracellular space] ⇌ O2 [periplasm]. O2 diffusion extracellular to periplasm, no gene assigned.
- octadecanoate (n-C18:0) [extracellular space] ⇌ octadecanoate (n-C18:0) [periplasm]. octadecanoate (n-C18:0) diffusion extracellular to periplasm, no gene assigned.
- H+ [periplasm] + octadecanoate (n-C18:0) [periplasm] → H+ [cytosol] + octadecanoate (n-C18:0) [cytosol]. Octadecanoate transport via proton symport, periplasmatic, no gene assigned.
- O-Desmethylepigalantamine Glucuronide [extracellular space] ⇌ O-Desmethylepigalantamine Glucuronide [periplasm]. O-Desmethylepigalantamine Glucuronide diffusion extracellular to periplasm, no gene assigned.
- H+ [periplasm] + O-Desmethylepigalantamine Glucuronide [periplasm] → H+ [cytosol] + O-Desmethylepigalantamine Glucuronide [cytosol]. Glucuronate transport in via proton symport O-Desmethylepigalantamine Glucuronide, periplasmatic, no gene assigned.
- O-Desmethylepigalantamine [cytosol] → O-Desmethylepigalantamine [periplasm]. beta-glucuronidase reaction product export O-Desmethylepigalantamine, periplasmatic, no gene assigned.
- O-Desmethylepigalantamine [extracellular space] ⇌ O-Desmethylepigalantamine [periplasm]. O-Desmethylepigalantamine diffusion extracellular to periplasm, no gene assigned.
- O-Desmethylgalantamine Glucuronide [extracellular space] ⇌ O-Desmethylgalantamine Glucuronide [periplasm]. O-Desmethylgalantamine Glucuronide diffusion extracellular to periplasm, no gene assigned.
- H+ [periplasm] + O-Desmethylgalantamine Glucuronide [periplasm] → H+ [cytosol] + O-Desmethylgalantamine Glucuronide [cytosol]. Glucuronate transport in via proton symport O-Desmethylgalantamine Glucuronide, periplasmatic, no gene assigned.
- O-Desmethylgalantamine [cytosol] → O-Desmethylgalantamine [periplasm]. beta-glucuronidase reaction product export O-Desmethylgalantamine, periplasmatic, no gene assigned.
- O-Desmethylgalantamine [extracellular space] ⇌ O-Desmethylgalantamine [periplasm]. O-Desmethylgalantamine diffusion extracellular to periplasm, no gene assigned.
- Etravarine Monohydroxylated Glucuronide (M7) [extracellular space] ⇌ Etravarine Monohydroxylated Glucuronide (M7) [periplasm]. Etravarine Monohydroxylated Glucuronide (M7) diffusion extracellular to periplasm, no gene assigned.
- H+ [periplasm] + Etravarine Monohydroxylated Glucuronide (M7) [periplasm] → H+ [cytosol] + Etravarine Monohydroxylated Glucuronide (M7) [cytosol]. Glucuronate transport in via proton symport Etravarine Monohydroxylated Glucuronide (M7), periplasmatic, no gene assigned.
- Etravarine Monohydroxylated (M1, M2, M3) [cytosol] → Etravarine Monohydroxylated (M1, M2, M3) [periplasm]. beta-glucuronidase reaction product export Etravarine Monohydroxylated (M1  M2  M3), periplasmatic, no gene assigned.
- Etravarine Monohydroxylated (M1, M2, M3) [extracellular space] ⇌ Etravarine Monohydroxylated (M1, M2, M3) [periplasm]. Etravarine Monohydroxylated (M1, M2, M3) diffusion extracellular to periplasm, no gene assigned.
- Phenobarbital O-Glucuronide [extracellular space] ⇌ Phenobarbital O-Glucuronide [periplasm]. Phenobarbital O-Glucuronide diffusion extracellular to periplasm, no gene assigned.
- H+ [periplasm] + Phenobarbital O-Glucuronide [periplasm] → H+ [cytosol] + Phenobarbital O-Glucuronide [cytosol]. Glucuronate transport in via proton symport Phenobarbital O-Glucuronide, periplasmatic, no gene assigned.
- P-Hydroxyphenobarbital [cytosol] → P-Hydroxyphenobarbital [periplasm]. beta-glucuronidase reaction product export P-Hydroxyphenobarbital, periplasmatic, no gene assigned.
- P-Hydroxyphenobarbital [extracellular space] ⇌ P-Hydroxyphenobarbital [periplasm]. P-Hydroxyphenobarbital diffusion extracellular to periplasm, no gene assigned.
- phenylacetate [extracellular space] ⇌ phenylacetate [periplasm]. phenylacetate diffusion extracellular to periplasm, no gene assigned.
- H+ [periplasm] + phenylacetate [periplasm] ⇌ H+ [cytosol] + phenylacetate [cytosol]. phenylacetate transport in via proton symporter, periplasmatic, no gene assigned.
- Lead [extracellular space] ⇌ Lead [periplasm]. Lead diffusion extracellular to periplasm, no gene assigned.
- ATP [cytosol] + H2O [cytosol] + Lead [cytosol] → ADP [cytosol] + H+ [cytosol] + Lead [periplasm] + phosphate [cytosol]. Lead (Pb+2) ABC transporter, periplasmatic, no gene assigned.
- p-Cresol [extracellular space] ⇌ p-Cresol [periplasm]. p-Cresol diffusion extracellular to periplasm, no gene assigned.
- H+ [periplasm] + p-Cresol [periplasm] ⇌ H+ [cytosol] + p-Cresol [cytosol]. p-cresol transport via proton symport, periplasmatic, no gene assigned.
- Protoheme [extracellular space] ⇌ Protoheme [periplasm]. Protoheme diffusion extracellular to periplasm, no gene assigned.
- ATP [cytosol] + H2O [cytosol] + Protoheme [periplasm] → ADP [cytosol] + H+ [cytosol] + Protoheme [cytosol] + phosphate [cytosol]. Heme transport via ABC system, periplasmatic, no gene assigned.
- L-phenylalanine [extracellular space] ⇌ L-phenylalanine [periplasm]. L-phenylalanine diffusion extracellular to periplasm, no gene assigned.
- H+ [periplasm] + L-phenylalanine [periplasm] → H+ [cytosol] + L-phenylalanine [cytosol]. L-phenylalanine transport via proton symport, periplasmatic, no gene assigned.
- L-phenylalanine [periplasm] ⇌ L-phenylalanine [cytosol]. Transport of L-Phenylalanine  via Diffusion, periplasmatic, no gene assigned.
- 3-(3-Hydroxyphenyl)Propionate Glucuronide [extracellular space] ⇌ 3-(3-Hydroxyphenyl)Propionate Glucuronide [periplasm]. 3-(3-Hydroxyphenyl)Propionate Glucuronide diffusion extracellular to periplasm, no gene assigned.
- H+ [periplasm] + 3-(3-Hydroxyphenyl)Propionate Glucuronide [periplasm] → H+ [cytosol] + 3-(3-Hydroxyphenyl)Propionate Glucuronide [cytosol]. Glucuronate transport in via proton symport 3-(3-Hydroxyphenyl)Propionate Glucuronide, periplasmatic, no gene assigned.
- p-hydroxyphenylpropionic acid [cytosol] → p-hydroxyphenylpropionic acid [periplasm]. beta-glucuronidase reaction product export 3-(3-hydroxyphenyl)propionate, periplasmatic, no gene assigned.
- p-hydroxyphenylpropionic acid [extracellular space] ⇌ p-hydroxyphenylpropionic acid [periplasm]. p-hydroxyphenylpropionic acid diffusion extracellular to periplasm, no gene assigned.
- Phenacetin Glucuronide [extracellular space] ⇌ Phenacetin Glucuronide [periplasm]. Phenacetin Glucuronide diffusion extracellular to periplasm, no gene assigned.
- H+ [periplasm] + Phenacetin Glucuronide [periplasm] → H+ [cytosol] + Phenacetin Glucuronide [cytosol]. Glucuronate transport in via proton symport Phenacetin Glucuronide, periplasmatic, no gene assigned.
- Pimelate [extracellular space] ⇌ Pimelate [periplasm]. Pimelate diffusion extracellular to periplasm, no gene assigned.
- Pimelate [periplasm] ⇌ Pimelate [cytosol]. pimelate transport via diffusion, reversible, periplasmatic, no gene assigned.
- ATP [cytosol] + H2O [cytosol] + phosphate [periplasm] → ADP [cytosol] + H+ [cytosol] + 2 phosphate [cytosol]. phosphate transport via ABC system, periplasmatic, no gene assigned.
- H+ [periplasm] + phosphate [periplasm] → H+ [cytosol] + phosphate [cytosol]. PIt6b irreversible, periplasmatic, no gene assigned.
- 3 Sodium [periplasm] + phosphate [periplasm] → 3 Sodium [cytosol] + phosphate [cytosol]. PIt7ir, periplasmatic, no gene assigned.
- phosphate [extracellular space] ⇌ phosphate [periplasm]. hydrogenphosphate diffusion extracellular to periplasm, no gene assigned.
- (R)-Pantothenate [extracellular space] ⇌ (R)-Pantothenate [periplasm]. (R)-Pantothenate diffusion extracellular to periplasm, no gene assigned.
- Sodium [periplasm] + (R)-Pantothenate [periplasm] → Sodium [cytosol] + (R)-Pantothenate [cytosol]. Pantothenate sodium symporter, periplasmatic, no gene assigned.
- H+ [cytosol] + Propionate [cytosol] ⇌ H+ [periplasm] + Propionate [periplasm]. Propionate transport via proton symport reversible, periplasmatic, no gene assigned.
- Propionate [extracellular space] ⇌ Propionate [periplasm]. propionate diffusion extracellular to periplasm, no gene assigned.
- H+ [cytosol] + Diphosphate [cytosol] → H+ [periplasm] + Diphosphate [periplasm]. Diphosphate export via proton symport, periplasmatic, no gene assigned.
- Diphosphate [extracellular space] ⇌ Diphosphate [periplasm]. Diphosphate diffusion extracellular to periplasm, no gene assigned.
- Phenylpropanoate [extracellular space] ⇌ Phenylpropanoate [periplasm]. Phenylpropanoate diffusion extracellular to periplasm, no gene assigned.
- H+ [periplasm] + Phenylpropanoate [periplasm] ⇌ H+ [cytosol] + Phenylpropanoate [cytosol]. 3-phenylpropionate transport via proton symport, reversible, periplasmatic, no gene assigned.
- Probenecid Acyl Beta-D-Glucuronide [extracellular space] ⇌ Probenecid Acyl Beta-D-Glucuronide [periplasm]. Probenecid Acyl Beta-D-Glucuronide diffusion extracellular to periplasm, no gene assigned.
- H+ [periplasm] + Probenecid Acyl Beta-D-Glucuronide [periplasm] → H+ [cytosol] + Probenecid Acyl Beta-D-Glucuronide [cytosol]. Glucuronate transport in via proton symport Probenecid Acyl Beta-D-Glucuronide, periplasmatic, no gene assigned.
- Probenecid [cytosol] → Probenecid [periplasm]. beta-glucuronidase reaction product export Probenecid, periplasmatic, no gene assigned.
- Probenecid [extracellular space] ⇌ Probenecid [periplasm]. Probenecid diffusion extracellular to periplasm, no gene assigned.
- Prontosil Glucuronide [extracellular space] ⇌ Prontosil Glucuronide [periplasm]. Prontosil Glucuronide diffusion extracellular to periplasm, no gene assigned.
- H+ [periplasm] + Prontosil Glucuronide [periplasm] → H+ [cytosol] + Prontosil Glucuronide [cytosol]. Glucuronate transport in via proton symport Prontosil Glucuronide, periplasmatic, no gene assigned.
- Prontosil [cytosol] → Prontosil [periplasm]. beta-glucuronidase reaction product export Prontosil, periplasmatic, no gene assigned.
- Prontosil [extracellular space] ⇌ Prontosil [periplasm]. Prontosil diffusion extracellular to periplasm, no gene assigned.
- Propranolol Glucuronide [extracellular space] ⇌ Propranolol Glucuronide [periplasm]. Propranolol Glucuronide diffusion extracellular to periplasm, no gene assigned.
- H+ [periplasm] + Propranolol Glucuronide [periplasm] → H+ [cytosol] + Propranolol Glucuronide [cytosol]. Glucuronate transport in via proton symport Propranolol Glucuronide, periplasmatic, no gene assigned.
- Propranolol [cytosol] → Propranolol [periplasm]. beta-glucuronidase reaction product export Propranolol, periplasmatic, no gene assigned.
- Propranolol [extracellular space] ⇌ Propranolol [periplasm]. Propranolol diffusion extracellular to periplasm, no gene assigned.
- L-proline [extracellular space] ⇌ L-proline [periplasm]. L-proline diffusion extracellular to periplasm, no gene assigned.
- L-proline [periplasm] ⇌ L-proline [cytosol]. Transport of Proline via Pat4, periplasmatic, no gene assigned.
- ATP [cytosol] + H2O [cytosol] + L-proline [periplasm] → ADP [cytosol] + H+ [cytosol] + phosphate [cytosol] + L-proline [cytosol]. L-proline transport via ABC system, periplasmatic, no gene assigned.
- H+ [periplasm] + L-proline [periplasm] → H+ [cytosol] + L-proline [cytosol]. L proline transport in via proton symport, periplasmatic, no gene assigned.
- Sodium [periplasm] + L-proline [periplasm] → Sodium [cytosol] + L-proline [cytosol]. Na+/Proline-L Symporter, periplasmatic, no gene assigned.
- Paroxetine Mii Glucuronide [extracellular space] ⇌ Paroxetine Mii Glucuronide [periplasm]. Paroxetine Mii Glucuronide diffusion extracellular to periplasm, no gene assigned.
- H+ [periplasm] + Paroxetine Mii Glucuronide [periplasm] → H+ [cytosol] + Paroxetine Mii Glucuronide [cytosol]. Glucuronate transport in via proton symport Paroxetine Mii Glucuronide, periplasmatic, no gene assigned.
- Paroxetine Mii [cytosol] → Paroxetine Mii [periplasm]. beta-glucuronidase reaction product export Paroxetine Mii, periplasmatic, no gene assigned.
- Paroxetine Mii [extracellular space] ⇌ Paroxetine Mii [periplasm]. Paroxetine Mii diffusion extracellular to periplasm, no gene assigned.
- Paroxetine Mi Glucuronide [extracellular space] ⇌ Paroxetine Mi Glucuronide [periplasm]. Paroxetine Mi Glucuronide diffusion extracellular to periplasm, no gene assigned.
- H+ [periplasm] + Paroxetine Mi Glucuronide [periplasm] → H+ [cytosol] + Paroxetine Mi Glucuronide [cytosol]. Glucuronate transport in via proton symport Paroxetine Mi Glucuronide, periplasmatic, no gene assigned.
- Paroxetine Mi [cytosol] → Paroxetine Mi [periplasm]. beta-glucuronidase reaction product export Paroxetine Mi, periplasmatic, no gene assigned.
- Paroxetine Mi [extracellular space] ⇌ Paroxetine Mi [periplasm]. Paroxetine Mi diffusion extracellular to periplasm, no gene assigned.
- pitavastatin-glucuronide [extracellular space] ⇌ pitavastatin-glucuronide [periplasm]. pitavastatin-glucuronide diffusion extracellular to periplasm, no gene assigned.
- H+ [periplasm] + pitavastatin-glucuronide [periplasm] → H+ [cytosol] + pitavastatin-glucuronide [cytosol]. Glucuronate transport in via proton symport pitavastatin-glucuronide, periplasmatic, no gene assigned.
- pitavastatin [cytosol] → pitavastatin [periplasm]. beta-glucuronidase reaction product export pitavastatin, periplasmatic, no gene assigned.
- pitavastatin [extracellular space] ⇌ pitavastatin [periplasm]. pitavastatin diffusion extracellular to periplasm, no gene assigned.
- pravastatin glucuronide [extracellular space] ⇌ pravastatin glucuronide [periplasm]. pravastatin glucuronide diffusion extracellular to periplasm, no gene assigned.
- H+ [periplasm] + pravastatin glucuronide [periplasm] → H+ [cytosol] + pravastatin glucuronide [cytosol]. Glucuronate transport in via proton symport pravastatin glucuronide, periplasmatic, no gene assigned.
- pravastatin [cytosol] → pravastatin [periplasm]. beta-glucuronidase reaction product export pravastatin, periplasmatic, no gene assigned.
- pravastatin [extracellular space] ⇌ pravastatin [periplasm]. pravastatin diffusion extracellular to periplasm, no gene assigned.
- Pyridoxamine [extracellular space] ⇌ Pyridoxamine [periplasm]. Pyridoxamine diffusion extracellular to periplasm, no gene assigned.
- ATP [cytosol] + H2O [cytosol] + Pyridoxamine [periplasm] → ADP [cytosol] + H+ [cytosol] + phosphate [cytosol] + Pyridoxamine [cytosol]. Pyridoxamine transport via ECF transporter, periplasmatic, no gene assigned.
- Pyridoxine [extracellular space] ⇌ Pyridoxine [periplasm]. Pyridoxine diffusion extracellular to periplasm, no gene assigned.
- ATP [cytosol] + H2O [cytosol] + Pyridoxine [periplasm] → ADP [cytosol] + H+ [cytosol] + phosphate [cytosol] + Pyridoxine [cytosol]. Pyridoxine transport via ECF transporter, periplasmatic, no gene assigned.
- Pyridoxal [extracellular space] ⇌ Pyridoxal [periplasm]. Pyridoxal diffusion extracellular to periplasm, no gene assigned.
- ATP [cytosol] + H2O [cytosol] + Pyridoxal [periplasm] → ADP [cytosol] + H+ [cytosol] + phosphate [cytosol] + Pyridoxal [cytosol]. Pyridoxal transport via ECF transporter, periplasmatic, no gene assigned.
- Ubiquinone-8 [extracellular space] ⇌ Ubiquinone-8 [periplasm]. Ubiquinone-8 diffusion extracellular to periplasm, no gene assigned.
- Lactam N-Glucuronide Of R406 [extracellular space] ⇌ Lactam N-Glucuronide Of R406 [periplasm]. Lactam N-Glucuronide Of R406 diffusion extracellular to periplasm, no gene assigned.
- H+ [periplasm] + Lactam N-Glucuronide Of R406 [periplasm] → H+ [cytosol] + Lactam N-Glucuronide Of R406 [cytosol]. Glucuronate transport in via proton symport Lactam N-Glucuronide Of R406, periplasmatic, no gene assigned.
- R406 [cytosol] → R406 [periplasm]. beta-glucuronidase reaction product export R406, periplasmatic, no gene assigned.
- R406 [extracellular space] ⇌ R406 [periplasm]. R406 diffusion extracellular to periplasm, no gene assigned.
- Glucuronide R529 [extracellular space] ⇌ Glucuronide R529 [periplasm]. Glucuronide R529 diffusion extracellular to periplasm, no gene assigned.
- H+ [periplasm] + Glucuronide R529 [periplasm] → H+ [cytosol] + Glucuronide R529 [cytosol]. Glucuronate transport in via proton symport Glucuronide R529, periplasmatic, no gene assigned.
- R529 [cytosol] → R529 [periplasm]. beta-glucuronidase reaction product export R529, periplasmatic, no gene assigned.
- R529 [extracellular space] ⇌ R529 [periplasm]. R529 diffusion extracellular to periplasm, no gene assigned.
- R788 (Fostamatinib) [extracellular space] ⇌ R788 (Fostamatinib) [periplasm]. R788 (Fostamatinib) diffusion extracellular to periplasm, no gene assigned.
- regorafenib-N-ß-glucuronide [extracellular space] ⇌ regorafenib-N-ß-glucuronide [periplasm]. regorafenib-N-?î?Ö-glucuronide diffusion extracellular to periplasm, no gene assigned.
- H+ [periplasm] + regorafenib-N-ß-glucuronide [periplasm] → H+ [cytosol] + regorafenib-N-ß-glucuronide [cytosol]. Glucuronate transport in via proton symport regorafenib-glucuronide, periplasmatic, no gene assigned.
- Regorafenib [cytosol] → Regorafenib [periplasm]. beta-glucuronidase reaction product export regorafenib, periplasmatic, no gene assigned.
- Regorafenib [extracellular space] ⇌ Regorafenib [periplasm]. Regorafenib diffusion extracellular to periplasm, no gene assigned.
- Repaglinide Acyl-Beta-D-Glucuronide [extracellular space] ⇌ Repaglinide Acyl-Beta-D-Glucuronide [periplasm]. Repaglinide Acyl-Beta-D-Glucuronide diffusion extracellular to periplasm, no gene assigned.
- H+ [periplasm] + Repaglinide Acyl-Beta-D-Glucuronide [periplasm] → H+ [cytosol] + Repaglinide Acyl-Beta-D-Glucuronide [cytosol]. Glucuronate transport in via proton symport Repaglinide Acyl-Beta-D-Glucuronide, periplasmatic, no gene assigned.
- Repaglinide [cytosol] → Repaglinide [periplasm]. beta-glucuronidase reaction product export Repaglinide, periplasmatic, no gene assigned.
- Repaglinide [extracellular space] ⇌ Repaglinide [periplasm]. Repaglinide diffusion extracellular to periplasm, no gene assigned.
- Riboflavin [extracellular space] ⇌ Riboflavin [periplasm]. Riboflavin diffusion extracellular to periplasm, no gene assigned.
- H+ [periplasm] + Riboflavin [periplasm] ⇌ H+ [cytosol] + Riboflavin [cytosol]. riboflavin transport in via proton symport reversible, periplasmatic, no gene assigned.
- D-ribose [extracellular space] ⇌ D-ribose [periplasm]. D-ribose diffusion extracellular to periplasm, no gene assigned.
- ATP [cytosol] + H2O [cytosol] + D-ribose [periplasm] → ADP [cytosol] + H+ [cytosol] + phosphate [cytosol] + D-ribose [cytosol]. D-ribose transport via ABC system, periplasmatic (EC 3.6.3.17), no gene assigned.
- ATP [cytosol] + H2O [cytosol] + D-ribose [cytosol] → ADP [cytosol] + H+ [cytosol] + phosphate [cytosol] + D-ribose [periplasm]. D-ribose transport out via ABC system, periplasmatic, no gene assigned.
- L-Rhamnose [extracellular space] ⇌ L-Rhamnose [periplasm]. L-Rhamnose diffusion extracellular to periplasm, no gene assigned.
- H+ [periplasm] + L-Rhamnose [periplasm] ⇌ H+ [cytosol] + L-Rhamnose [cytosol]. L-rhamnose transport via proton symport, periplasmatic, no gene assigned.
- SKF 104557 Carbamyl Glucuronide [extracellular space] ⇌ SKF 104557 Carbamyl Glucuronide [periplasm]. SKF 104557 Carbamyl Glucuronide diffusion extracellular to periplasm, no gene assigned.
- H+ [periplasm] + SKF 104557 Carbamyl Glucuronide [periplasm] → H+ [cytosol] + SKF 104557 Carbamyl Glucuronide [cytosol]. Glucuronate transport in via proton symport SKF 104557 Carbamyl Glucuronide, periplasmatic, no gene assigned.
- SKF 104557 (N-Despropyl Ropinirole) [cytosol] → SKF 104557 (N-Despropyl Ropinirole) [periplasm]. beta-glucuronidase reaction product export SKF 104557  (N-Despropyl Ropinirole), periplasmatic, no gene assigned.
- SKF 104557 (N-Despropyl Ropinirole) [extracellular space] ⇌ SKF 104557 (N-Despropyl Ropinirole) [periplasm]. SKF 104557  (N-Despropyl Ropinirole) diffusion extracellular to periplasm, no gene assigned.
- SKF 96990 Glucuronide [extracellular space] ⇌ SKF 96990 Glucuronide [periplasm]. SKF 96990 Glucuronide diffusion extracellular to periplasm, no gene assigned.
- H+ [periplasm] + SKF 96990 Glucuronide [periplasm] → H+ [cytosol] + SKF 96990 Glucuronide [cytosol]. Glucuronate transport in via proton symport SKF 96990 Glucuronide, periplasmatic, no gene assigned.
- SKF 96990 [cytosol] → SKF 96990 [periplasm]. beta-glucuronidase reaction product export SKF 96990, periplasmatic, no gene assigned.
- SKF 96990 [extracellular space] ⇌ SKF 96990 [periplasm]. SKF 96990 diffusion extracellular to periplasm, no gene assigned.
- SKF 89124 Glucuronide [extracellular space] ⇌ SKF 89124 Glucuronide [periplasm]. SKF 89124 Glucuronide diffusion extracellular to periplasm, no gene assigned.
- H+ [periplasm] + SKF 89124 Glucuronide [periplasm] → H+ [cytosol] + SKF 89124 Glucuronide [cytosol]. Glucuronate transport in via proton symport SKF 89124 Glucuronide, periplasmatic, no gene assigned.
- Hydroxy Ropinirole [cytosol] → Hydroxy Ropinirole [periplasm]. beta-glucuronidase reaction product export Hydroxy Ropinirole, periplasmatic, no gene assigned.
- Hydroxy Ropinirole [extracellular space] ⇌ Hydroxy Ropinirole [periplasm]. Hydroxy Ropinirole diffusion extracellular to periplasm, no gene assigned.
- rosuvastatin-glucuronide [extracellular space] ⇌ rosuvastatin-glucuronide [periplasm]. rosuvastatin-glucuronide diffusion extracellular to periplasm, no gene assigned.
- H+ [periplasm] + rosuvastatin-glucuronide [periplasm] → H+ [cytosol] + rosuvastatin-glucuronide [cytosol]. Glucuronate transport in via proton symport rosuvastatin-glucuronide, periplasmatic, no gene assigned.
- rosuvastatin [cytosol] → rosuvastatin [periplasm]. beta-glucuronidase reaction product export rosuvastatin, periplasmatic, no gene assigned.
- rosuvastatin [extracellular space] ⇌ rosuvastatin [periplasm]. rosuvastatin diffusion extracellular to periplasm, no gene assigned.
- R-6-Hydroxywarfarin Glucuronate [extracellular space] ⇌ R-6-Hydroxywarfarin Glucuronate [periplasm]. R-6-Hydroxywarfarin Glucuronate diffusion extracellular to periplasm, no gene assigned.
- R-6-Hydroxywarfarin Glucuronate [periplasm] + H+ [periplasm] → R-6-Hydroxywarfarin Glucuronate [cytosol] + H+ [cytosol]. Glucuronate transport in via proton symport R-6-Hydroxywarfarin Glucuronate, periplasmatic, no gene assigned.
- R-6-Hydroxywarfarin [cytosol] → R-6-Hydroxywarfarin [periplasm]. beta-glucuronidase reaction product export R-6-Hydroxywarfarin, periplasmatic, no gene assigned.
- R-6-Hydroxywarfarin [extracellular space] ⇌ R-6-Hydroxywarfarin [periplasm]. R-6-Hydroxywarfarin diffusion extracellular to periplasm, no gene assigned.
- R-7-Hydroxy Warfarin Glucuronate [extracellular space] ⇌ R-7-Hydroxy Warfarin Glucuronate [periplasm]. R-7-Hydroxy Warfarin Glucuronate diffusion extracellular to periplasm, no gene assigned.
- R-7-Hydroxy Warfarin Glucuronate [periplasm] + H+ [periplasm] → R-7-Hydroxy Warfarin Glucuronate [cytosol] + H+ [cytosol]. Glucuronate transport in via proton symport R-7-Hydroxy Warfarin Glucuronate, periplasmatic, no gene assigned.
- R-7-Hydroxywarfarin [cytosol] → R-7-Hydroxywarfarin [periplasm]. beta-glucuronidase reaction product export R-7-Hydroxywarfarin, periplasmatic, no gene assigned.
- R-7-Hydroxywarfarin [extracellular space] ⇌ R-7-Hydroxywarfarin [periplasm]. R-7-Hydroxywarfarin diffusion extracellular to periplasm, no gene assigned.
- R-8-Hydroxywarfarin Glucuronate [extracellular space] ⇌ R-8-Hydroxywarfarin Glucuronate [periplasm]. R-8-Hydroxywarfarin Glucuronate diffusion extracellular to periplasm, no gene assigned.
- R-8-Hydroxywarfarin Glucuronate [periplasm] + H+ [periplasm] → R-8-Hydroxywarfarin Glucuronate [cytosol] + H+ [cytosol]. Glucuronate transport in via proton symport R-8-Hydroxywarfarin Glucuronate, periplasmatic, no gene assigned.
- R-8-Hydroxywarfarin [cytosol] → R-8-Hydroxywarfarin [periplasm]. beta-glucuronidase reaction product export R-8-Hydroxywarfarin, periplasmatic, no gene assigned.
- R-8-Hydroxywarfarin [extracellular space] ⇌ R-8-Hydroxywarfarin [periplasm]. R-8-Hydroxywarfarin diffusion extracellular to periplasm, no gene assigned.
- Salicin [extracellular space] ⇌ Salicin [periplasm]. Salicin diffusion extracellular to periplasm, no gene assigned.
- Phosphoenolpyruvate [cytosol] + Salicin [periplasm] → Pyruvate [cytosol] + Salicin 6-phosphate [cytosol]. salicin transport via PEP:Pyr PTS, periplasmatic, no gene assigned.
- D-glucitol [extracellular space] ⇌ D-glucitol [periplasm]. D-glucitol diffusion extracellular to periplasm, no gene assigned.
- Phosphoenolpyruvate [cytosol] + D-glucitol [periplasm] → Pyruvate [cytosol] + D-Sorbitol 6-phosphate [cytosol]. D sorbitol transport via PEPPyr PTS, periplasmatic, no gene assigned.
- Sb-611855 (Intermediate Of M3) [cytosol] → Sb-611855 (Intermediate Of M3) [periplasm]. beta-glucuronidase reaction product export Sb-611855 (Intermediate Of M3), periplasmatic, no gene assigned.
- Sb-611855 (Intermediate Of M3) [extracellular space] ⇌ Sb-611855 (Intermediate Of M3) [periplasm]. Sb-611855 (Intermediate Of M3) diffusion extracellular to periplasm, no gene assigned.
- Sb_Y (Intermediate Of M4) [cytosol] → Sb_Y (Intermediate Of M4) [periplasm]. beta-glucuronidase reaction product export Sb_Y (Intermediate Of M4), periplasmatic, no gene assigned.
- Sb_Y (Intermediate Of M4) [extracellular space] ⇌ Sb_Y (Intermediate Of M4) [periplasm]. Sb_Y (Intermediate Of M4) diffusion extracellular to periplasm, no gene assigned.
- SCH 488128 [extracellular space] ⇌ SCH 488128 [periplasm]. SCH 488128 diffusion extracellular to periplasm, no gene assigned.
- H+ [periplasm] + SCH 488128 [periplasm] → H+ [cytosol] + SCH 488128 [cytosol]. Glucuronate transport in via proton symport SCH 488128, periplasmatic, no gene assigned.

Subsystem: Transport, periplasmatic